phenylacetate degradation I (aerobic) in an organism or community that the file does not name
Subsystem of filtered-Reactions.tbl (DriesClose/Validation-PaRMMoSaHN), a genome-scale metabolic model of an organism or community that the file does not name. It holds 21 reactions and 4 genes.

reaction | equation | compartment | EC | gene rule | PMID
Succinyl-CoA:acetyl-CoA C-acyltransferase | CoA + 3-Oxoadipyl-CoA => Acetyl-CoA + Succinyl-CoA | cytosol | 2.3.1.9, 2.3.1.16 | OCPOBL_18985 | -
(S)-3-Hydroxybutanoyl-CoA:NAD+ oxidoreductase | NAD + (S)-3-Hydroxybutyryl-CoA <=> H+ + NADH + Acetoacetyl-CoA | cytosol | 1.1.1.35 | OCPOBL_18975 | -
Phenylacetate:CoA ligase | ATP + CoA + PACT => 2 H+ + AMP + PPi + Phenylacetyl-CoA | cytosol | 6.2.1.30, 6.2.1.21 | OCPOBL_03290 or OCPOBL_24035 | -
(S)-3-Hydroxyhexadecanoyl-CoA:NAD+ oxidoreductase | NAD + (S)-3-Hydroxyhexadecanoyl-CoA <=> H+ + NADH + 3-Oxopalmitoyl-CoA | cytosol | 1.1.1.35 | OCPOBL_18975 | -
(S)-3-Hydroxydodecanoyl-CoA:NAD+ oxidoreductase | NAD + (S)-3-Hydroxydodecanoyl-CoA <=> H+ + NADH + 3-Oxododecanoyl-CoA | cytosol | 1.1.1.35 | OCPOBL_18975 | -
(S)-Hydroxydecanoyl-CoA:NAD+ oxidoreductase | NAD + (S)-Hydroxydecanoyl-CoA <=> H+ + NADH + 3-Oxodecanoyl-CoA | cytosol | 1.1.1.35 | OCPOBL_18975 | -
(S)-Hydroxyoctanoyl-CoA:NAD+ oxidoreductase | NAD + (S)-Hydroxyoctanoyl-CoA <=> H+ + NADH + 3-Oxooctanoyl-CoA | cytosol | 1.1.1.35 | OCPOBL_18975 | -
(S)-Hydroxyhexanoyl-CoA:NAD+ oxidoreductase | NAD + (S)-Hydroxyhexanoyl-CoA <=> H+ + NADH + 3-Oxohexanoyl-CoA | cytosol | 1.1.1.35 | OCPOBL_18975 | -
3alpha,7alpha,24-trihydroxy-5beta-cholestanoyl-CoA:NAD+ oxidoreductase | NAD + 3alpha,7alpha,24-Trihydroxy-5beta-cholestanoyl-CoA <=> H+ + NADH + 3alpha,7alpha-Dihydroxy-5beta-24-oxocholestanoyl-CoA | cytosol | 1.1.1.35 | OCPOBL_18975 | -
3alpha,7alpha,12alpha,24-tetrahydroxy-5beta-cholestanoyl-CoA:NAD+ oxidoreductase | NAD + 3alpha,7alpha,12alpha,24-Tetrahydroxy-5beta-cholestanoyl-CoA <=> H+ + NADH + 3alpha,7alpha,12alpha-Trihydroxy-5beta-24-oxocholestanoyl-CoA | cytosol | 1.1.1.35 | OCPOBL_18975 | -
3alpha,7alpha,12alpha,24-tetrahydroxy-5beta-cholestanoyl-CoA:NAD+ oxidoreductase | NAD + (24R,25R)-3alpha,7alpha,12alpha,24-Tetrahydroxy-5beta-cholestan-26- oyl-CoA <=> H+ + NADH + 3alpha,7alpha,12alpha-Trihydroxy-5beta-24-oxocholestanoyl-CoA | cytosol | 1.1.1.35 | OCPOBL_18975 | -
(3S)-3-Hydroxyacyl-CoA:NAD+ oxidoreductase | NAD + (Hydroxymethylphenyl)succinyl-CoA <=> H+ + NADH + Benzoylsuccinyl-CoA | cytosol | 1.1.1.35 | OCPOBL_18975 | -
(S)-3-hydroxyacyl-CoA:NAD+ oxidoreductase | H+ + NADH + 3-Oxoadipyl-CoA => NAD + (3S)-3-Hydroxyadipyl-CoA | cytosol | 1.1.1.35 | OCPOBL_18975 | -
(3S)-3-Hydroxyacyl-CoA:NAD+ oxidoreductase | NAD + (S)-3-Hydroxyacyl-CoA <=> H+ + NADH + 3-Oxoacyl-CoA | cytosol | 1.1.1.35 | OCPOBL_18975 | -
(S)-3-Hydroxytetradecanoyl-CoA:NAD+ oxidoreductase | H+ + NADH + 3-Oxotetradecanoyl-CoA => NAD + (S)-3-Hydroxytetradecanoyl-CoA | cytosol | 1.1.1.35 | OCPOBL_18975 | -
rxn07680 | NAD + 3-Hydroxy-OPC8-CoA <=> H+ + NADH + 3-Oxo-OPC8-CoA | cytosol | 1.1.1.35 | OCPOBL_18975 | -
rxn07684 | NAD + 3-Hydroxy-OPC6-CoA <=> H+ + NADH + 3-Oxo-OPC6-CoA | cytosol | 1.1.1.35 | OCPOBL_18975 | -
rxn07688 | NAD + 3-Hydroxy-OPC4-CoA <=> H+ + NADH + 3-Oxo-OPC4-CoA | cytosol | 1.1.1.35 | OCPOBL_18975 | -
3-hydroxy-5-methylhex-4-enoyl-CoA:NAD+ oxidoreductase | NAD + 3-Hydroxy-5-methylhex-4-enoyl-CoA <=> H+ + NADH + 5-Methyl-3-oxo-4-hexenoyl-CoA | cytosol | 1.1.1.35 | OCPOBL_18975 | -
3-hydroxyacyl-CoA dehydrogenase (3-oxooctadecanoyl-CoA) | NAD + (S)-3-Hydroxyoctadecanoyl-CoA => H+ + NADH + 3-Oxostearoyl-CoA | cytosol | 1.1.1.35 | OCPOBL_18975 | -
3-Hydroxy-2-methylpropanoate:NAD+ oxidoreductase | NAD + (2R)-3-hydroxy-2-methylpropanoate <=> H+ + NADH + (2S)-2-methyl-3-oxopropanoate | cytosol | 1.1.1.35 | OCPOBL_18975 | -